One subsystem of 28135.5 (emmamglass/PATHGENN), a genome-scale metabolic model of Segatella oris: 20 reactions and 23 genes.
The model file names no subsystems; reactions are grouped by the subsystem or pathway that their identifiers have in BiGG, VMH, KEGG or MetaCyc, so a group may be only a fragment of its pathway.
Identifiers like fls:GLV81_10835 are KEGG genes, often of other species, which seem to stand in for this genome's matching genes.

1. Lactose galactohydrolase, EC 3.2.1.108
   beta-Lactose + H2O <=> beta D-Galactose + ALPHA-D-GLUCOSE  (cytosol)
   Genes: fls:GLV81_10835 or lrs:PX52LOC_03356 or psn:Pedsa_3402 or poc:NCTC13071_02040 or poc:NCTC13071_00828 or alus:STSP2_02529 or poc:NCTC13071_00467 or pgm:PGRAT_12305 or bth:BT_3293

2. Sucrose Alpha-Glucohydrolase, EC 3.2.1.10, 3.2.1.20, 3.2.1.26
   Sucrose + H2O <=> D-Fructose + ALPHA-D-GLUCOSE  (cytosol)
   Genes: acm:AciX9_0202 or llj:LG36_0645 or pbj:VN24_13745 or hyj:FHG12_11455

3. Stachyose Fructohydrolase, EC 3.2.1.26
   Stachyose + H2O <=> Manninotriose + D-Fructose  (cytosol)
   Genes: llj:LG36_0645

4. Raffinose Fructohydrolase, EC 3.2.1.26
   Melitose + H2O <=> Melibiose + D-Fructose  (cytosol)
   Genes: llj:LG36_0645

5. Melibiose Galactohydrolase, EC 3.2.1.22
   H2O + Melibiose <=> alpha-D-Galactose + ALPHA-D-GLUCOSE  (cytosol)
   Genes: fpla:A4U99_12085 or poc:NCTC13071_01506 or bvs:BARVI_10620

6. R06070, EC 3.2.1.-, 3.2.1.22
   H2O + Melitose <=> Sucrose + alpha-D-Galactose  (cytosol)
   Genes: fpla:A4U99_12085 or poc:NCTC13071_01506 or bvs:BARVI_10620

7. R03634, EC 3.2.1.22
   H2O + Stachyose <=> Melitose + alpha-D-Galactose  (cytosol)
   Genes: fpla:A4U99_12085 or poc:NCTC13071_01506 or bvs:BARVI_10620

8. Manninotriose Galactohydrolase, EC 3.2.1.22
   H2O + Manninotriose <=> Galactose + Melibiose  (cytosol)
   Genes: fpla:A4U99_12085 or poc:NCTC13071_01506 or bvs:BARVI_10620

9. ATP:D-galactose 1-phosphotransferase, EC 2.7.1.6
   ATP + Galactose <=> D-Galactose 1-phosphate + ADP + H+  (cytosol)
   Genes: poc:NCTC13071_01652

10. Galactosylglycerol Galactohydrolase, EC 3.2.1.22
   Galactosylglycerol + H2O <=> Glycerol + Galactose  (cytosol)
   Genes: fpla:A4U99_12085 or poc:NCTC13071_01506 or bvs:BARVI_10620

11. Melibiitol Galactohydrolase, EC 3.2.1.22
   Melibiitol + H2O <=> Sorbitol + Galactose  (cytosol)
   Genes: fpla:A4U99_12085 or poc:NCTC13071_01506 or bvs:BARVI_10620

12. Epimelibiose Galactohydrolase, EC 3.2.1.22
   Epimelibiose + H2O <=> D-Mannose + Galactose  (cytosol)
   Genes: fpla:A4U99_12085 or poc:NCTC13071_01506 or bvs:BARVI_10620

13. 3-O-Alpha-D-Galactosyl-1D-Myo-Inositol Galactohydrolase, EC 3.2.1.22
   Galactinol + H2O <=> L-Inositol + Galactose  (cytosol)
   Genes: fpla:A4U99_12085 or poc:NCTC13071_01506 or bvs:BARVI_10620

14. 4-epimerase, EC 5.1.3.2
   UDP-glucose <=> UDP-galactose  (cytosol)
   Genes: poc:NCTC13071_01329 or abq:ABAZ39_23835 or bvs:BARVI_07710

15. UDP-D-galactopyranose furanomutase, EC 5.4.99.9
   UDP-galactose <=> UDP-D-galacto-1,4-furanose  (cytosol)
   Genes: poc:NCTC13071_01973

16. CTP:D-Tagatose 6-phosphate 1-phosphotransferase, EC 2.7.1.11
   D-Tagatose 6-phosphate + CTP <=> D-Tagatose 1,6-biphosphate + H+ + CDP  (cytosol)
   Genes: poc:NCTC13071_01318

17. ITP:D-Tagatose 6-phosphate 1-phosphotransferase, EC 2.7.1.11
   ITP + D-Tagatose 6-phosphate <=> H+ + IDP + D-Tagatose 1,6-biphosphate  (cytosol)
   Genes: poc:NCTC13071_01318

18. UTP:D-Tagatose 6-phosphate 1-phosphotransferase, EC 2.7.1.11
   UTP + D-Tagatose 6-phosphate <=> UDP + H+ + D-Tagatose 1,6-biphosphate  (cytosol)
   Genes: poc:NCTC13071_01318

19. ATP:D-tagatose-6-phosphate 1-phosphotransferase, EC 2.7.1.11, 2.7.1.144, 2.7.1.56
   ATP + D-Tagatose 6-phosphate <=> ADP + H+ + D-Tagatose 1,6-biphosphate  (cytosol)
   Genes: poc:NCTC13071_01318

20. Protein-N(pai)-phosphohistidine:sugar N(pai)-phosphotransferase, EC 2.7.1.69
   Dulcose + Protein N-pros-phosphohistidine <=> Galactitol 1-phosphate + Protein histidine  (cytosol)
   Genes: poc:NCTC13071_02251

Subsystem: Galactose metabolism